Membrane Metabolism in Mycobacterium houstonense type strain ATCC 49403
Subsystem of EMBL GEMs Mycobacterium houstonense type strain ATCC 49403, a genome-scale metabolic model of Mycobacterium houstonense type strain ATCC 49403. It holds 12 reactions and 2 genes.
The model file names no subsystems; reactions are grouped by the subsystem or pathway that their identifiers have in BiGG, VMH, KEGG or MetaCyc, so a group may be only a fragment of its pathway.

1. FASm220
   3 H+ + (S)-Methylmalonyl-CoA + 2 Nicotinamide adenine dinucleotide phosphate - reduced + Arachidic acid → CO2 + Coenzyme A + H2O + 2 Nicotinamide adenine dinucleotide phosphate + Methyl behenic acid  (cytosol)
   Genes: WP_066899918.1

2. FASm240
   3 H+ + (S)-Methylmalonyl-CoA + 2 Nicotinamide adenine dinucleotide phosphate - reduced + Methyl behenic acid → CO2 + Coenzyme A + H2O + 2 Nicotinamide adenine dinucleotide phosphate + Dimethyl lignoceric acid  (cytosol)
   Genes: WP_066899918.1

3. FASm260
   3 H+ + (S)-Methylmalonyl-CoA + 2 Nicotinamide adenine dinucleotide phosphate - reduced + Dimethyl lignoceric acid → CO2 + Coenzyme A + H2O + 2 Nicotinamide adenine dinucleotide phosphate + Tri-methyl hexacosanoate  (cytosol)
   Genes: WP_066899918.1

4. FASm280
   3 H+ + (S)-Methylmalonyl-CoA + 2 Nicotinamide adenine dinucleotide phosphate - reduced + Tri-methyl hexacosanoate → CO2 + Coenzyme A + H2O + 2 Nicotinamide adenine dinucleotide phosphate + Tetra-methyl octacosanoate  (cytosol)
   Genes: WP_066899918.1

5. PDIMAS
   2 H+ + 2 Tetra-methyl octacosanoate + Phthiocerol A → 2 H2O + Phthiocerol dimycocerosate A (Mtb)  (cytosol)
   Genes: WP_066899916.1

6. ARACHTA
   Acyl carrier protein + Arachidyl coenzyme A ⇌ Coenzyme A + Eicosanoyl-ACP (n-C20:0)  (cytosol)

7. PREPTHS
   14 H+ + 2 Malonyl-CoA + 2 (S)-Methylmalonyl-CoA + 10 Nicotinamide adenine dinucleotide phosphate - reduced + Eicosanoyl-ACP (n-C20:0) → 2 CO2 + 4 Coenzyme A + 5 H2O + 10 Nicotinamide adenine dinucleotide phosphate + Phthiocerol precursor bound ACP  (cytosol)

8. PREPHACPH
   H2O + Phthiocerol precursor bound ACP → Acyl carrier protein + H+ + Phthiocerol precursor  (cytosol)

9. PREPTTA
   Acyl carrier protein + Phthiocerol precursor bound coenzyme A ⇌ Coenzyme A + Phthiocerol precursor bound ACP  (cytosol)

10. FACOALPREPH
   ATP + Coenzyme A + Phthiocerol precursor → AMP + Diphosphate + Phthiocerol precursor bound coenzyme A  (cytosol)
   Genes: WP_066899916.1

11. PHTHDLS
   H+ + Phthiocerol precursor → CO2 + Phthiodolone  (cytosol)

12. PHTHS
   S-Adenosyl-L-methionine + Nicotinamide adenine dinucleotide phosphate - reduced + Phthiodolone → S-Adenosyl-L-homocysteine + Nicotinamide adenine dinucleotide phosphate + Phthiocerol A  (cytosol)